One subsystem of Model Exported from COBRA Toolbox (hongzhonglu/yeast_GEM_multi_omics_analysis), a genome-scale metabolic model of Saccharomyces cerevisiae S288C: 12 reactions and 8 genes.

- ATP + thiamine → AMP + H+ + TDP in the cytoplasm. thiamine diphosphokinase, encoded by THI80.
- ATP + TDP → ADP + thiamine(1+) triphosphate(4-) in the cytoplasm. thiamine-diphosphate kinase, encoded by THI80.
- 5'-phosphoribosyl-5-aminoimidazole → 4-amino-5-hydroxymethyl-2-methylpyrimidine + glycolaldehyde + H+ + phosphate in the cytoplasm. 4-amino-5-hydroxymethyl-2-methylpyrimidine synthetase, encoded by THI5. model.S(601,2491) curated (PR #222)
- 4-amino-5-hydroxymethyl-2-methylpyrimidine + ATP → 4-amino-2-methyl-5-phosphomethylpyrimidine + ADP + H+ in the cytoplasm. hydroxymethylpyrimidine kinase (ATP), encoded by THI20 or THI21 or THI22.
- 4-amino-2-methyl-5-phosphomethylpyrimidine + ATP → 4-amino-2-methyl-5-diphosphomethylpyrimidine + ADP in the cytoplasm. phosphomethylpyrimidine kinase, encoded by THI20 or THI21 or THI22.
- 4-amino-2-methyl-5-diphosphomethylpyrimidine + 4-methyl-5-(2-phosphonooxyethyl)thiazole + H+ → diphosphate + TMP in the cytoplasm. thiamine-phosphate diphosphorylase, encoded by THI6.
- ATP + TMP → ADP + TDP in the cytoplasm. thiamine-phosphate kinase, no gene assigned.
- H2O + thiamine → 4-amino-5-hydroxymethyl-2-methylpyrimidine + 5-(2-hydroxyethyl)-4-methylthiazole + H+ in the cytoplasm. thiaminase, no gene assigned.
- H+ + L-cysteine + L-glycine + O-acetyl-L-homoserine + ribose-5-phosphate → 4-methyl-5-(2-phosphonooxyethyl)thiazole + acetate + ammonium + CO2 + gamma-aminobutyrate + 3 H2O + pyruvate in the cytoplasm. thiazole phosphate synthesis (ribose 5-phosphate), no gene assigned.
- D-xylulose 5-phosphate + H+ + L-cysteine + L-glycine + O-acetyl-L-homoserine → 4-methyl-5-(2-phosphonooxyethyl)thiazole + acetate + ammonium + CO2 + gamma-aminobutyrate + 3 H2O + pyruvate in the cytoplasm. thiazole phosphate synthesis (xylulose 5-phosphate), no gene assigned.
- L-glycine + NAD + Sulfur donor ⇌ 3 H2O + nicotinamide + ADP-5-ethyl-4-methylthiazole-2-carboxylate in the cytoplasm. Thiamine thiazole synthase (Thiazole biosynthetic enzyme), encoded by THI4. added after new annotation (PR #142) | MetaNetX ID curated (PR #220)
- farnesyl diphosphate + H2O → diphosphate + farnesol in the cytoplasm. farnesyl diphosphatase, encoded by PHO8. New rxns from databases curation (PR #304)

Subsystem: Thiamine metabolism